Cardiolipin Biosynthesis CL(18:1(9Z)/14:0/20:5(5Z,8Z,11Z,14Z,17Z)/18:4(6Z,9Z,12Z,15Z)) (SMP0213989)

Organism: Homo sapiens
Category: Metabolite Pathway / Metabolic

Description:
Cardiolipin (CL) is an important component of the inner mitochondrial membrane where it constitutes about 20% of the total lipid composition. It is essential for the optimal function of numerous enzymes that are involved in mitochondrial energy metabolism (Wikipedia). Cardiolipin biosynthesis occurs mainly in the mitochondria, but there also exists an alternative synthesis route for CDP-diacylglycerol that takes place in the endoplasmic reticulum. This second route may supplement this pathway. All membrane-localized enzymes are coloured dark green in the image. First, dihydroxyacetone phosphate (or glycerone phosphate) from glycolysis is used by the cytosolic enzyme glycerol-3-phosphate dehydrogenase [NAD(+)] to synthesize sn-glycerol 3-phosphate. Second, the mitochondrial outer membrane enzyme glycerol-3-phosphate acyltransferase esterifies an acyl-group to the sn-1 position of sn-glycerol 3-phosphate to form 1-acyl-sn-glycerol 3-phosphate (lysophosphatidic acid or LPA). Third, the enzyme 1-acyl-sn-glycerol-3-phosphate acyltransferase converts LPA into phosphatidic acid (PA or 1,2-diacyl-sn-glycerol 3-phosphate) by esterifying an acyl-group to the sn-2 position of the glycerol backbone. PA is then transferred to the inner mitochondrial membrane to continue cardiolipin synthesis. Fourth, magnesium-dependent phosphatidate cytidylyltransferase catalyzes the conversion of PA into CDP-diacylglycerol. Fifth, CDP-diacylglycerol--glycerol-3-phosphate 3-phosphatidyltransferase synthesizes phosphatidylglycerophosphate (PGP). Sixth, phosphatidylglycerophosphatase and protein-tyrosine phosphatase dephosphorylates PGP to form phosphatidylglycerol (PG). Last, cardiolipin synthase catalyzes the synthesis of cardiolipin by transferring a phosphatidyl group from a second CDP-diacylglycerol to PG. It requires a divalent metal cation cofactor.

Reactions among these elements:
1. Dihydroxyacetone phosphate + NADH => Glycerol 3-phosphate + NAD; catalysed by Glycerol-3-phosphate dehydrogenase [NAD(+)], cytoplasmic (GPD1)
2. Oleoyl-CoA + Glycerol 3-phosphate => Coenzyme A + LysoPA(18:1(9Z)/0:0); catalysed by Glycerol-3-phosphate acyltransferase (GPAM), glycerol-3-phosphate acyltransferase

Proteins:
Glycerol-3-phosphate dehydrogenase [NAD(+)], cytoplasmic (GPD1, P21695); 1-Acyl-sn-glycerol-3-phosphate acyltransferase epsilon (AGPAT5, Q9NUQ2); Phosphatidate cytidylyltransferase 2 (CDS2, O95674); CDP-diacylglycerol--glycerol-3-phosphate 3-phosphatidyltransferase, mitochondrial (PGS1, Q32NB8); Phosphatidylglycerophosphatase and protein-tyrosine phosphatase 1 (PTPMT1, Q8WUK0); Cardiolipin synthase (CRLS1, Q9UJA2); Glycerol-3-phosphate acyltransferase

Genes in the diagram:
GPAM

Metabolites:
CDP-DG(18:1(9Z)/14:0); Coenzyme A; Cytidine monophosphate; Cytidine triphosphate; Dihydroxyacetone phosphate; Glycerol 3-phosphate; Hydrogen Ion; LysoPA(18:1(9Z)/0:0); NAD; NADH; Oleoyl-CoA; PA(18:1(9Z)/14:0); PG(16:0/16:0); PGP(18:1(9Z)/14:0); Phosphate; Pyrophosphate; Tetradecanoyl-CoA ; Water

References:
PMID 16678169, PMID 21173190, PMID 22409430, PMID 16460752, PMID 24549054, PMID 7772607, PMID 14702039, PMID 17974005